UDP-N-acetylmuramoyl-pentapeptide biosynthesis II (lysine-containing) in an organism or community that the file does not name
Subsystem of BPE_RA8 (Devlin-Moyer/macaw), a genome-scale metabolic model of an organism or community that the file does not name. It holds 5 reactions and 5 genes.

reaction | equation | compartment | EC | gene rule | PMID
DALADALALIG-RXN: D-alanine:D-alanine ligase;D-alanine--D-alanine ligase;D-alaninemdashD-alanine ligase;D-alanine-D-alanine ligase | ATP + 2 D-alanine -> ADP + D-alanyl-D-alanine + H+ + phosphate | system | 6.3.2.4 | BP3021 | -
UDPNACETYLGLUCOSAMENOLPYRTRANS-RXN: UDP-N-acetylglucosamine 1-carboxyvinyltransferase;UDP-N-acetylglucosamine enolpyruvyl transferase | phosphoenolpyruvate + UDP-N-acetyl-alpha-D-glucosamine -> phosphate + UDP-N-acetyl-alpha-D-glucosamine-enolpyruvate | system | 2.5.1.7 | BP3766 | -
UDPNACETYLMURAMATEDEHYDROG-RXN: UDP-N-acetylenolpyruvoylglucosamine reductase;UDP-N-acetylenolpyruvylglucosamine reductase | NADPH + H+ + UDP-N-acetyl-alpha-D-glucosamine-enolpyruvate -> NADP+ + UDP-N-acetyl-alpha-D-muramate | system | 1.3.1.98 | BP2510 | -
UDP-NACMUR-ALA-LIG-RXN: UDP-N-acetylmuramate--L-alanine ligase;UDP-N-acetylmuramoyl--L-alanine ligase;UDP-N-acetylmuramatemdashL-alanine ligase | ATP + L-alanine + UDP-N-acetyl-alpha-D-muramate -> ADP + UDP-N-acetyl-alpha-D-muramoyl-L-alanine + H+ + phosphate | system | 6.3.2.8 | BP3022 | -
UDP-NACMURALA-GLU-LIG-RXN: UDP-N-acetylmuramoylalanine--D-glutamate ligase;UDP-N-acetylmuramoyl-L-alaninemdashD-glutamate ligase | ATP + UDP-N-acetyl-alpha-D-muramoyl-L-alanine + D-glutamate -> ADP + H+ + phosphate + UDP-N-acetyl-alpha-D-muramoyl-L-alanyl-D-glutamate | system | 6.3.2.9 | BP3025 | -

Genes: BP3021, BP3025, BP3022, BP2510, BP3766